Path2Models BMID000000141020: Isoquinoline alkaloid biosynthesis
Organism: Clostridium clariflavum (strain DSM 19732 / NBRC 101661 / EBR45)
3 reactions and 5 genes.
The model assigns no subsystems; reactions are grouped by the KEGG pathway of their KEGG reaction, so a group may be only a fragment of its pathway. Arrows are two-way because the pipeline did not curate directions.

1. 4-(2-Aminoethyl)-1,2-benzenediol:oxygen oxidoreductase(deaminating)(flavin-containing), EC 1.4.3.21, 1.4.3.4, 1.4.3.6, 1.4.9.2
   H2O + dopamine + dioxygen ⇌ 3,4-dihydroxyphenylacetaldehyde + NH4(+) + hydrogen peroxide  (intracellular)
   Genes: Clocl_0905 or MetaCyc_GI2T_903_MONOMER

2. L-Tyrosine:oxygen oxidoreductase (deaminating), EC 1.4.3.2
   H(+) + H2O + dioxygen + L-tyrosine zwitterion ⇌ H(+) + NH4(+) + 3-(4-hydroxyphenyl)pyruvate + hydrogen peroxide  (intracellular)
   Genes: Clocl_1804 or Clocl_2562 or Clocl_3928

3. L-tyrosine:2-oxoglutarate aminotransferase, EC 2.6.1.1, 2.6.1.5, 2.6.1.57, 2.6.1.9
   2-oxoglutarate + L-tyrosine zwitterion ⇌ 3-(4-hydroxyphenyl)pyruvate + L-glutamate  (intracellular)
   Genes: Clocl_1804 or Clocl_2562 or Clocl_3928